Cell wall biosynthesis in Vibrio parahaemolyticus RIMD 2210633
Subsystem of AGORA 1.03 Vibrio parahaemolyticus RIMD 2210633, a genome-scale metabolic model of Vibrio parahaemolyticus RIMD 2210633. It holds 24 reactions and 19 genes.

1. R07384
   CMP + 2 H+ + Plasmenylethanolamine <=> 1-Alkenyl-2-acylglycerol + CDP-ethanolamine(1-)  (cytosol)
   Genes: g.421.peg.3130

2. Ethanolamine ammonia-lyase, EC 4.3.1.7
   Ethanolamine => acetaldehyde + Ammonium  (cytosol)
   Genes: g.421.peg.4

3. Ethanolamine phosphorylase
   Ethanolamine + phosphate => (2-Aminoethyl)phosphonate + Hydrogen peroxide  (cytosol)
   Genes: g.421.peg.204

4. glucosamine-1-phosphate N-acetyltransferase, EC 2.3.1.157, 2.3.1.4
   Acetyl-CoA + D-Glucosamine 1-phosphate => N-Acetyl-D-glucosamine 1-phosphate + CoA + H+  (cytosol)
   Genes: 223926.1.peg.3067

5. glutamine synthetase (uaaAgld), EC 6.3.1.2
   ATP + Ammonium + Undecaprenyl-diphospho-N-acetylmuramoyl-(N-acetylglucosamine)-L-alanyl-D-glutamyl-L-lysyl-D-alanyl-D-alanine => ADP + H+ + phosphate + Undecaprenyl-diphospho-N-acetylmuramoyl-(N-acetylglucosamine)-L-alanyl-D-glutaminyl-L-lysyl-D-alanyl-D-alanine  (cytosol)
   Genes: g.421.peg.861

6. Hexadecanoyl(palmitoyl)-glycerol-3-phosphate O-acyltransferase
   Glycerol 3-phosphate + fa6coa,Iso-C16:0 CoA Isohexadecanoyl-CoA <=> 1-hexadecanoyl-sn-glycerol 3-phosphate + CoA  (cytosol)
   Genes: g.421.peg.2837 or (g.421.peg.1996 and g.421.peg.3299)

7. phosphoglucosamine mutase, EC 5.4.2.10
   D-Glucosamine 1-phosphate <=> D-Glucosamine 6-phosphate  (cytosol)
   Genes: 223926.1.peg.2461

8. Stearoyl-glycerol-3-phosphate O-acyltransferase
   Glycerol 3-phosphate + Stearoyl-CoA (n-C18:0CoA) => 1-octadecanoyl-sn-glycerol 3-phosphate + CoA  (cytosol)
   Genes: g.421.peg.2837 or (g.421.peg.3299 and g.421.peg.1996)

9. Tetradecanoyl-CoA(myristoyl)-glycerol-3-phosphate O-acyltransferase
   Glycerol 3-phosphate + Tetradecanoyl-CoA (n-C14:0CoA) <=> 1-tetradecanoyl-sn-glycerol 3-phosphate + CoA  (cytosol)
   Genes: g.421.peg.2837 or (g.421.peg.1996 and g.421.peg.3299)

10. DTDP-4-Dehydrorhamnose 3, 5-Epimerase, EC 5.1.3.13
   dTDP-4-dehydro-6-deoxy-alpha-D-glucose(2-) => dTDP-4-dehydro-6-deoxy-L-mannose(2-)  (cytosol)
   Genes: g.421.peg.1471

11. UDP-N-acetylenolpyruvoylglucosamine reductase, EC 1.3.1.98
   H+ + NADPH + UDP-N-acetyl-3-O-(1-carboxyvinyl)-D-glucosamine => NADP+ + UDP-N-acetylmuramate  (cytosol)
   Genes: g.421.peg.2210

12. UDP-N-acetylmuramoyl-L-alanine synthetase, EC 6.3.2.8
   L-alanine + ATP + UDP-N-acetylmuramate => ADP + H+ + phosphate + UDP-N-acetylmuramoyl-L-alanine  (cytosol)
   Genes: g.421.peg.3595

13. UDP-N-acetylmuramoyl-L-alanyl-D-glutamate synthetase, EC 6.3.2.9
   ATP + D-Glutamate + UDP-N-acetylmuramoyl-L-alanine => ADP + H+ + phosphate + UDP-N-acetylmuramoyl-L-alanyl-D-glutamate  (cytosol)
   Genes: g.421.peg.3525

14. UDP-N-acetylmuramoyl-L-alanyl-D-glutamyl-meso-2,6-diaminopimelate synthetase, EC 6.3.2.13
   meso-2,6-Diaminoheptanedioate + ATP + UDP-N-acetylmuramoyl-L-alanyl-D-glutamate => ADP + H+ + phosphate + UDP-N-acetylmuramoyl-L-alanyl-D-gamma-glutamyl-meso-2,6-diaminopimelate  (cytosol)
   Genes: g.421.peg.3786

15. UDP-N-acetylmuramoyl-L-alanyl-D-glutamyl-meso-2,6-diaminopimeloyl-D-alanyl-D-alanine synthetase, EC 6.3.2.10
   D-Alanyl-D-alanine + ATP + UDP-N-acetylmuramoyl-L-alanyl-D-gamma-glutamyl-meso-2,6-diaminopimelate => ADP + H+ + phosphate + UDP-N-acetylmuramoyl-L-alanyl-D-glutamyl-meso-2,6-diaminopimeloyl-D-alanyl-D-alanine  (cytosol)
   Genes: unknown gene

16. phospho-N-acetylmuramoyl-pentapeptide-transferase (meso-2,6-diaminopimelate), EC 2.7.8.13
   Undecaprenyl phosphate + UDP-N-acetylmuramoyl-L-alanyl-D-glutamyl-meso-2,6-diaminopimeloyl-D-alanyl-D-alanine => Undecaprenyl-diphospho-N-acetylmuramoyl-L-alanyl-D-glutamyl-meso-2,6-diaminopimeloyl-D-alanyl-D-alanine + UMP  (cytosol)
   Genes: g.421.peg.3130

17. UDP-N-acetylglucosamine-N-acetylmuramyl-(pentapeptide)pyrophosphoryl-undecaprenol N-acetylglucosamine transferase, EC 2.4.1.227
   UDP-N-acetyl-alpha-D-glucosamine(2-) + Undecaprenyl-diphospho-N-acetylmuramoyl-L-alanyl-D-glutamyl-meso-2,6-diaminopimeloyl-D-alanyl-D-alanine => H+ + Undecaprenyl-diphospho-N-acetylmuramoyl-(N-acetylglucosamine)-L-ala-D-glu-meso-2,6-diaminopimeloyl-D-ala-D-ala + UDP  (cytosol)
   Genes: g.421.peg.3995

18. glutamine synthetase (uaagmda), EC 6.3.1.2
   ATP + Ammonium + Undecaprenyl-diphospho-N-acetylmuramoyl-(N-acetylglucosamine)-L-ala-D-glu-meso-2,6-diaminopimeloyl-D-ala-D-ala => ADP + H+ + phosphate + Undecaprenyl-diphospho-N-acetylmuramoyl-(N-acetylglucosamine)-L-alanyl-D-glutaminyl-meso-2,6-diaminopimeloyl-D-alanyl-D-alanine  (cytosol)
   Genes: g.421.peg.861

19. Peptidoglycan subunit synthesis
   Peptidoglycan polymer (n-1 subunits) + H+ + Undecaprenyl-diphospho-N-acetylmuramoyl-(N-acetylglucosamine)-L-ala-D-glu-meso-2,6-diaminopimeloyl-D-ala-D-ala => Peptidoglycan polymer (n subunits) + CO2 + Undecaprenyl diphosphate  (cytosol)
   Genes: g.421.peg.1109 or g.421.peg.1396

20. undecaprenyl-diphosphatase
   H2O + Undecaprenyl diphosphate => H+ + phosphate + Undecaprenyl phosphate  (cytosol)
   Genes: g.421.peg.3040

21. phospho-N-acetylmuramoyl-pentapeptide-transferase (gamma-glutamate), EC 2.7.8.13
   UDP-N-acetylmuramoyl-L-alanyl-gamma-D-glutamyl-L-lysyl-D-alanyl-D-alanine + Undecaprenyl phosphate => Undecaprenyl-diphospho-N-acetylmuramoyl-L-alanyl-gamma-D-glutamyl-L-lysyl-D-alanyl-D-alanine + UMP  (cytosol)
   Genes: g.421.peg.3130

22. UDP-N-acetylglucosamine-N-acetylmuramyl-(pentapeptide)pyrophosphoryl-undecaprenol N-acetylglucosamine transferase, EC 2.4.1.227
   Undecaprenyl-diphospho-N-acetylmuramoyl-L-alanyl-gamma-D-glutamyl-L-lysyl-D-alanyl-D-alanine + UDP-N-acetyl-alpha-D-glucosamine(2-) => H+ + Undecaprenyl-diphospho-N-acetylmuramoyl-(N-acetylglucosamine)-L-alanyl-gamma-D-glutamyl-L-lysyl-D-alanyl-D-alanine + UDP  (cytosol)
   Genes: g.421.peg.3995

23. glutamine synthetase (uaaGgla), EC 6.3.1.2, 6.3.5.-
   ATP + Ammonium + Undecaprenyl-diphospho-N-acetylmuramoyl-(N-acetylglucosamine)-L-alanyl-gamma-D-glutamyl-L-lysyl-D-alanyl-D-alanine => ADP + H+ + phosphate + Undecaprenyl-diphospho-N-acetylmuramoyl-(N-acetylglucosamine)-L-alanyl-D-isoglutaminyl-L-lysyl-D-alanyl-D-alanine  (cytosol)
   Genes: g.421.peg.861

24. Undecaprenyl diphosphate synthase, EC 2.5.1, 2.5.1.31, 2.5.1.
   Farnesyl diphosphate + 8 Isopentenyl diphosphate => 8 Diphosphate + Undecaprenyl diphosphate  (cytosol)
   Genes: g.421.peg.1490